Exchange and demand reactions in Syntrophomonas wolfei subsp. wolfei str. Goettingen G311
Subsystem of KBase model GCF_000014725.1, a genome-scale metabolic model of Syntrophomonas wolfei subsp. wolfei str. Goettingen G311. It holds 80 reactions.

Boundary reactions, extracellular space, leaves the system: Arsenate; Gly-Gln; CO2; Vitamin B12r; ethanesulfonate; Gly-Tyr; Gly-Phe; Amylotriose; ala-L-asp-L; Thyminose; Gly-Cys; Isethionate; ala-L-glu-L; BET; Gly-Leu; Nitrate; methanesulfonate; L-Lysine; D-Methionine; L-Isoleucine; Hg2+; gly-glu-L; Arsenite; met-L-ala-L; L-Valine; Maltose; gly-asn-L; L-methionine R-oxide; MOPS; Sulfoacetate; Ala-His; hexanesulfonate; butanesulfonate; Gly-Met; Taurine; D-Galactonate; L-Leucine; Cys-Gly; Maltohexaose; Formate; ala-L-Thr-L; BIOT; L-Glutamine; D-Ribose; L-Cysteate; Cd2+; Ala-Gln; Cbl; L-alanylglycine; Ala-Leu; gly-pro-L; L-Methionine S-oxide; L-Glutamate; gly-asp-L; PPi; L-Arabinose; Pb; Vitamin B12; L-Methionine; L-Proline.

Boundary reactions, extracellular space, both ways: Mn2+; Fe2+; Co2+; Zn2+; Mg; Molybdate; fe3; D-Glucose; NH3; Na+; Phosphate; Ca2+; Cl-; K+; O2; H+; H2O; Cu2+; Sulfate.

Boundary reactions, cytosol, leaves the system: Biomass.